AGORA2 Staphylococcus aureus subsp aureus CGS03: Glycerophospholipid metabolism
Organism: Staphylococcus aureus subsp aureus CGS03
160 reactions and 22 genes.

reaction | equation | compartment | EC | gene rule | PMID
14-methyl-hexa-decanoyl-ACP[acyl-carrier-protein] transferase | 14-methyl-hexa-decanoyl-ACP + Coenzyme A <-> acyl carrier protein + fa12coa,Anteiso-C17:0 CoA Anteisoheptadecanoyl-CoA | cytosol | 2.3.1.180 | CGSSA03_RS16235 | -
2-methylbutanoyl-CoA[acyl-carrier-protein] transferase | 2-methylbutanoyl-CoA(4-) + acyl carrier protein <-> 2-methylbutanoyl-ACP,2-methylbutyryl-ACP + Coenzyme A | cytosol | 2.3.1.180 | CGSSA03_RS16235 | -
12-methyl-tetra-decanoyl-ACP[acyl-carrier-protein] transferase | 12-methyl-tetra-decanoyl-ACP + Coenzyme A <-> acyl carrier protein + fa4coa,Anteiso-C15:0 CoA Anteisopentadecanoyl-CoA | cytosol | 2.3.1.180 | CGSSA03_RS16235 | -
2-methylpropionyl-CoA[acyl-carrier-protein] transferase | acyl carrier protein + isobutyryl-CoA(4-) <-> 2-methylpropionyl-ACP,isobutyryl-ACP + Coenzyme A | cytosol | 2.3.1.180 | CGSSA03_RS16235 | -
14-methyl-pentadecanoyl-ACP[acyl-carrier-protein] transferase | 14-methyl-pentadecanoyl-ACP + Coenzyme A <-> acyl carrier protein + fa6coa,Iso-C16:0 CoA Isohexadecanoyl-CoA | cytosol | 2.3.1.180 | CGSSA03_RS16235 | -
15-methyl-hexa-decanoyl-ACP[acyl-carrier-protein] transferase | 15-methyl-hexa-decanoyl-ACP + Coenzyme A <-> acyl carrier protein + fa11coa, Iso-C17:0 CoA Isoheptadecanoyl-CoA | cytosol | 2.3.1.180 | CGSSA03_RS16235 | -
13-methyl-tetra-decanoyl-ACP[acyl-carrier-protein] transferase | 13-methyl-tetra-decanoyl-ACP + Coenzyme A <-> acyl carrier protein + fa3coa,Iso-C15:0 CoA Isopentadecanoyl-CoA | cytosol | 2.3.1.180 | CGSSA03_RS16235 | -
12-methyl-tridecanoyl-ACP[acyl-carrier-protein] transferase | 12-methyl-tridecanoyl-ACP + Coenzyme A <-> acyl carrier protein + fa1coa,Iso-C14:0 CoA Isotetradecanoyl-CoA | cytosol | 2.3.1.180 | CGSSA03_RS16235 | -
3-methylbutanoyl-CoA[acyl-carrier-protein] transferase | acyl carrier protein + Isovaleryl-CoA <-> 3-methylbutanoyl-ACP,isovaleryl-ACP + Coenzyme A | cytosol | 2.3.1.180 | CGSSA03_RS16235 | -
hexadecanoyl-ACP[acyl-carrier-protein] transferase | Coenzyme A + Palmitoyl-ACP (n-C16:0ACP) <-> acyl carrier protein + Palmitoyl-CoA (n-C16:0CoA) | cytosol | 2.3.1.180 | CGSSA03_RS16235 | -
stearyl-ACP[acyl-carrier-protein] transferase | Coenzyme A + Octadecanoyl-ACP (n-C18:0ACP) <-> acyl carrier protein + Stearoyl-CoA (n-C18:0CoA) | cytosol | 2.3.1.180 | CGSSA03_RS16235 | -
tetradecanoyl-ACP[acyl-carrier-protein] transferase | Coenzyme A + Myristoyl-ACP (n-C14:0ACP) <-> acyl carrier protein + Tetradecanoyl-CoA (n-C14:0CoA) | cytosol | 2.3.1.180 | CGSSA03_RS16235 | -
myristoyl-1-acylglycerol-3-phosphate O-acyltransferase | 1-tetradecanoyl-sn-glycerol 3-phosphate + Tetradecanoyl-CoA (n-C14:0CoA) -> Coenzyme A + 1,2-ditetradecanoyl-sn-glycerol 3-phosphate | cytosol | 2.3.1.51 | CGSSA03_RS19000 | -
CDP-diacylglycerol synthetase (n-C14:0) | CTP + proton + 1,2-ditetradecanoyl-sn-glycerol 3-phosphate -> CDP-1,2-ditetradecanoylglycerol + Diphosphate | cytosol | 2.7.7.41 | CGSSA03_RS16400 | -
Phosphatidylglycerol synthase (n-C14:0) | CDP-1,2-ditetradecanoylglycerol + Glycerol 3-phosphate -> CMP + proton + Phosphatidylglycerophosphate (ditetradecanoyl, n-C14:0) | cytosol | 2.7.8.5 | CGSSA03_RS16510 | -
stearoyl-1-acylglycerol-3-phosphate O-acyltransferase | 1-octadecanoyl-sn-glycerol 3-phosphate + Stearoyl-CoA (n-C18:0CoA) -> Coenzyme A + 1,2-dioctadecanoyl-sn-glycerol 3-phosphate | cytosol | 2.3.1.51 | CGSSA03_RS19000 | -
CDP-diacylglycerol synthetase (n-C18:0) | CTP + proton + 1,2-dioctadecanoyl-sn-glycerol 3-phosphate -> CDP-1,2-dioctadecanoylglycerol + Diphosphate | cytosol | 2.7.7.41 | CGSSA03_RS16400 | -
Phosphatidylglycerol synthase (n-C18:0) | CDP-1,2-dioctadecanoylglycerol + Glycerol 3-phosphate -> CMP + proton + Phosphatidylglycerophosphate (dioctadecanoyl, n-C18:0) | cytosol | 2.7.8.5 | CGSSA03_RS16510 | -
phosphatidylglycerol phosphate phosphatase (n-C18:0) | Water + Phosphatidylglycerophosphate (dioctadecanoyl, n-C18:0) -> Phosphatidylglycerol (dioctadecanoyl, n-C18:0) + hydrogenphosphate | cytosol | 3.1.3.27 | - | -
stearoyl-cardiolipin synthase | 2 Phosphatidylglycerol (dioctadecanoyl, n-C18:0) <-> cardiolipin (tetraoctadecanoyl, n-C18:0) + Glycerol | cytosol | 2.7.8.- | CGSSA03_RS16700 or CGSSA03_RS27170 | -
myristoyl-cardiolipin synthase | 2 Phosphatidylglycerol (ditetradecanoyl, n-C14:0) <-> cardiolipin (tetratetradecanoyl, n-C14:0) + Glycerol | cytosol | 2.7.8.- | CGSSA03_RS27170 or CGSSA03_RS16700 | -
palmitoyl-cardiolipin synthase | 2 Phosphatidylglycerol (dihexadecanoyl, n-C16:0) <-> cardiolipin (tetrahexadecanoyl, n-C16:0) + Glycerol | cytosol | 2.7.8.- | CGSSA03_RS27170 or CGSSA03_RS16700 | -
anteisopentadecanoyl-cardiolipin synthase | 2 Phosphatidylglycerol (12-methyl-tetradecanoyl, anteiso-C15) <-> cardiolipin (12-methyl-tetradecanoyl, anteiso-C15) + Glycerol | cytosol | 2.7.8.- | CGSSA03_RS27170 or CGSSA03_RS16700 | -
anteisoheptadecanoyl-cardiolipin synthase | 2 Phosphatidylglycerol (14-methyl-hexadecanoyl, anteiso-C17) <-> cardiolipin (14-methyl-hexadecanoyl, anteiso-C17) + Glycerol | cytosol | 2.7.8.- | CGSSA03_RS27170 or CGSSA03_RS16700 | -
isotetradecanoyl-cardiolipin synthase | 2 Phosphatidylglycerol (12-methyltridecanoyl, iso-C14) <-> cardiolipin (12-methyl-tridecanoyl, iso-C14) + Glycerol | cytosol | 2.7.8.- | CGSSA03_RS27170 or CGSSA03_RS16700 | -
isopentadecanoyl-cardiolipin synthase | 2 Phosphatidylglycerol (13-methyltetradecanoyl, iso-C15) <-> cardiolipin (13-methyl-tetradecanoyl, iso-C15) + Glycerol | cytosol | 2.7.8.- | CGSSA03_RS16700 or CGSSA03_RS27170 | -
isohexadecanoyl-cardiolipin synthase | 2 Phosphatidylglycerol (14-methylpentadecanoyl, iso-C16) <-> cardiolipin (14-methyl-pentadecanoyl, iso-C16) + Glycerol | cytosol | 2.7.8.- | CGSSA03_RS16700 or CGSSA03_RS27170 | -
isoheptadecanoyl-cardiolipin synthase | 2 Phosphatidylglycerol (15-methyl-hexadecanoyl, iso-C17) <-> cardiolipin (15-methyl-hexadecanoyl, iso-C17) + Glycerol | cytosol | 2.7.8.- | CGSSA03_RS27170 or CGSSA03_RS16700 | -
Glycerol Kinase | ATP + Glycerol -> ADP + Glycerol 3-phosphate + proton | cytosol | 2.7.1.30 | CGSSA03_RS16590 | -
glycerol-3-phosphate acyltransferase (C12:0) | Dodecanoyl-ACP (n-C12:0ACP) + Glycerol 3-phosphate -> 1-acyl-sn-glycerol 3-phosphate(2-) + acyl carrier protein | cytosol | 2.3.1.15 | CGSSA03_RS16230 and CGSSA03_RS16880 | -
1-tetradecanoyl-sn-glycerol 3-phosphate O-acyltransferase (n-C12:0) | 1-acyl-sn-glycerol 3-phosphate(2-) + Dodecanoyl-ACP (n-C12:0ACP) -> acyl carrier protein + 1,2-didodecanoyl-sn-glycerol 3-phosphate | cytosol | 2.3.1.51 | CGSSA03_RS19000 | -
CDP-diacylglycerol synthetase (n-C12:0) | CTP + proton + 1,2-didodecanoyl-sn-glycerol 3-phosphate -> CDP-1,2-didodecanoylglycerol + Diphosphate | cytosol | 2.7.7.41 | CGSSA03_RS16400 | -
Phosphatidylglycerol synthase (n-C12:0) | CDP-1,2-didodecanoylglycerol + Glycerol 3-phosphate -> CMP + proton + Phosphatidylglycerophosphate (didodecanoyl, n-C12:0) | cytosol | 2.7.8.5 | CGSSA03_RS16510 | -
Lysophospholipase L1 (2-acylglycerophosphotidate, n-C12:0) | 1-acyl-sn-glycerol 3-phosphate(2-) + Water -> laurate + Glycerol 3-phosphate + proton | cytosol | 3.1.1.5 | CGSSA03_RS18815 or CGSSA03_RS16600 | -
glycerol-3-phosphate acyltransferase (C14:0) | Glycerol 3-phosphate + Myristoyl-ACP (n-C14:0ACP) -> 1-tetradecanoyl-sn-glycerol 3-phosphate + acyl carrier protein | cytosol | 2.3.1.15 | CGSSA03_RS16880 and CGSSA03_RS16230 | -
1-tetradecanoyl-sn-glycerol 3-phosphate O-acyltransferase (n-C14:0) | 1-tetradecanoyl-sn-glycerol 3-phosphate + Myristoyl-ACP (n-C14:0ACP) -> acyl carrier protein + 1,2-ditetradecanoyl-sn-glycerol 3-phosphate | cytosol | 2.3.1.51 | CGSSA03_RS19000 | -
Lysophospholipase L1 (2-acylglycerophosphotidate, n-C14:0) | 1-tetradecanoyl-sn-glycerol 3-phosphate + Water -> Glycerol 3-phosphate + proton + tetradecanoate (n-C14:0) | cytosol | 3.1.1.5 | CGSSA03_RS18815 or CGSSA03_RS16600 | -
glycerol-3-phosphate acyltransferase (C14:1) | Glycerol 3-phosphate + cis-tetradec-7-enoyl-[acyl-carrier protein] (n-C14:1) -> 1-tetradec-7-enoyl-sn-glycerol 3-phosphate + acyl carrier protein | cytosol | 2.3.1.15 | CGSSA03_RS16230 and CGSSA03_RS16880 | -
1-tetradec-7-enoyl-sn-glycerol 3-phosphate O-acyltransferase (n-C14:1) | 1-tetradec-7-enoyl-sn-glycerol 3-phosphate + cis-tetradec-7-enoyl-[acyl-carrier protein] (n-C14:1) -> acyl carrier protein + 1,2-ditetradec-7-enoyl-sn-glycerol 3-phosphate | cytosol | 2.3.1.51 | CGSSA03_RS19000 | -
CDP-diacylglycerol synthetase (n-C14:1) | CTP + proton + 1,2-ditetradec-7-enoyl-sn-glycerol 3-phosphate -> CDP-1,2-ditetradec-7-enoylglycerol + Diphosphate | cytosol | 2.7.7.41 | CGSSA03_RS16400 | -
Phosphatidylglycerol synthase (n-C14:1) | CDP-1,2-ditetradec-7-enoylglycerol + Glycerol 3-phosphate -> CMP + proton + Phosphatidylglycerophosphate (ditetradec-7-enoyl, n-C14:1) | cytosol | 2.7.8.5 | CGSSA03_RS16510 | -
Lysophospholipase L1 (2-acylglycerophosphotidate, n-C14:1) | 1-tetradec-7-enoyl-sn-glycerol 3-phosphate + Water -> Glycerol 3-phosphate + proton + tetradecenoate (n-C14:1) | cytosol | 3.1.1.5 | CGSSA03_RS16600 or CGSSA03_RS18815 | -
glycerol-3-phosphate acyltransferase (C16:0) | Glycerol 3-phosphate + Palmitoyl-ACP (n-C16:0ACP) -> 1-hexadecanoyl-sn-glycerol 3-phosphate + acyl carrier protein | cytosol | 2.3.1.15 | CGSSA03_RS16880 and CGSSA03_RS16230 | -
palmitoyl-1-acylglycerol-3-phosphate O-acyltransferase | 1-hexadecanoyl-sn-glycerol 3-phosphate + Palmitoyl-CoA (n-C16:0CoA) -> Coenzyme A + 1,2-dihexadecanoyl-sn-glycerol 3-phosphate | cytosol | 2.3.1.51 | CGSSA03_RS19000 | -
CDP-diacylglycerol synthetase (n-C16:0) | CTP + proton + 1,2-dihexadecanoyl-sn-glycerol 3-phosphate -> CDP-1,2-dihexadecanoylglycerol + Diphosphate | cytosol | 2.7.7.41 | CGSSA03_RS16400 | -
Phosphatidylglycerol synthase (n-C16:0) | CDP-1,2-dihexadecanoylglycerol + Glycerol 3-phosphate -> CMP + proton + Phosphatidylglycerophosphate (dihexadecanoyl, n-C16:0) | cytosol | 2.7.8.5 | CGSSA03_RS16510 | -
1-hexadecanoyl-sn-glycerol 3-phosphate O-acyltransferase (n-C16:0) | 1-hexadecanoyl-sn-glycerol 3-phosphate + Palmitoyl-ACP (n-C16:0ACP) -> acyl carrier protein + 1,2-dihexadecanoyl-sn-glycerol 3-phosphate | cytosol | 2.3.1.51 | CGSSA03_RS19000 | -
Lysophospholipase L1 (2-acylglycerophosphotidate, n-C16:0) | 1-hexadecanoyl-sn-glycerol 3-phosphate + Water -> Glycerol 3-phosphate + proton + Hexadecanoate (n-C16:0) | cytosol | 3.1.1.5 | CGSSA03_RS18815 or CGSSA03_RS16600 | -
glycerol-3-phosphate acyltransferase (C16:1) | Glycerol 3-phosphate + cis-hexadec-9-enoyl-[acyl-carrier protein] (n-C16:1) -> 1-hexadec-9-enoyl-sn-glycerol 3-phosphate + acyl carrier protein | cytosol | 2.3.1.15 | CGSSA03_RS16230 and CGSSA03_RS16880 | -
1-hexadec-7-enoyl-sn-glycerol 3-phosphate O-acyltransferase (n-C16:1) | 1-hexadec-9-enoyl-sn-glycerol 3-phosphate + cis-hexadec-9-enoyl-[acyl-carrier protein] (n-C16:1) -> acyl carrier protein + 1,2-dihexadec-9-enoyl-sn-glycerol 3-phosphate | cytosol | 2.3.1.51 | CGSSA03_RS19000 | -
CDP-diacylglycerol synthetase (n-C16:1) | CTP + proton + 1,2-dihexadec-9-enoyl-sn-glycerol 3-phosphate -> CDP-1,2-dihexadec-9-enoylglycerol + Diphosphate | cytosol | 2.7.7.41 | CGSSA03_RS16400 | -
Phosphatidylglycerol synthase (n-C16:1) | CDP-1,2-dihexadec-9-enoylglycerol + Glycerol 3-phosphate -> CMP + proton + Phosphatidylglycerophosphate (dihexadec-9-enoyl, n-C16:1) | cytosol | 2.7.8.5 | CGSSA03_RS16510 | -
Lysophospholipase L1 (2-acylglycerophosphotidate, n-C16:1) | 1-hexadec-9-enoyl-sn-glycerol 3-phosphate + Water -> Glycerol 3-phosphate + proton + Hexadecenoate (n-C16:1) | cytosol | 3.1.1.5 | CGSSA03_RS18815 or CGSSA03_RS16600 | -
glycerol-3-phosphate acyltransferase (C18:0) | Glycerol 3-phosphate + Octadecanoyl-ACP (n-C18:0ACP) -> 1-octadecanoyl-sn-glycerol 3-phosphate + acyl carrier protein | cytosol | 2.3.1.15 | CGSSA03_RS16880 and CGSSA03_RS16230 | -
1-octadecanoyl-sn-glycerol 3-phosphate O-acyltransferase (n-C18:0) | 1-octadecanoyl-sn-glycerol 3-phosphate + Octadecanoyl-ACP (n-C18:0ACP) -> acyl carrier protein + 1,2-dioctadecanoyl-sn-glycerol 3-phosphate | cytosol | 2.3.1.51 | CGSSA03_RS19000 | -
Phosphatidate phosphatase (n-C18:0) | Water + 1,2-dioctadecanoyl-sn-glycerol 3-phosphate -> 1,2-Diacyl-sn-glycerol (dioctadecanoyl, n-C18:0) + hydrogenphosphate | cytosol | 3.1.3.4 | - | -
diacylglycerol kinase (n-C18:0) | 1,2-Diacyl-sn-glycerol (dioctadecanoyl, n-C18:0) + ATP -> ADP + proton + 1,2-dioctadecanoyl-sn-glycerol 3-phosphate | cytosol | 2.7.1.107 | CGSSA03_RS22350 | -
Lysophospholipase L1 (2-acylglycerophosphotidate, n-C18:0) | 1-octadecanoyl-sn-glycerol 3-phosphate + Water -> Glycerol 3-phosphate + proton + octadecanoate (n-C18:0) | cytosol | 3.1.1.5 | CGSSA03_RS16600 or CGSSA03_RS18815 | -
glycerol-3-phosphate acyltransferase (C18:1) | Glycerol 3-phosphate + cis-octadec-11-enoyl-[acyl-carrier protein] (n-C18:1) -> 1-octadec-11-enoyl-sn-glycerol 3-phosphate + acyl carrier protein | cytosol | 2.3.1.15 | CGSSA03_RS16880 and CGSSA03_RS16230 | -
1-octadec-7-enoyl-sn-glycerol 3-phosphate O-acyltransferase (n-C18:1) | 1-octadec-11-enoyl-sn-glycerol 3-phosphate + cis-octadec-11-enoyl-[acyl-carrier protein] (n-C18:1) -> acyl carrier protein + 1,2-dioctadec-11-enoyl-sn-glycerol 3-phosphate | cytosol | 2.3.1.51 | CGSSA03_RS19000 | -
CDP-diacylglycerol synthetase (n-C18:1) | CTP + proton + 1,2-dioctadec-11-enoyl-sn-glycerol 3-phosphate -> CDP-1,2-dioctadec-11-enoylglycerol + Diphosphate | cytosol | 2.7.7.41 | CGSSA03_RS16400 | -
Phosphatidylglycerol synthase (n-C18:1) | CDP-1,2-dioctadec-11-enoylglycerol + Glycerol 3-phosphate -> CMP + proton + Phosphatidylglycerophosphate (dioctadec-11-enoyl, n-C18:1) | cytosol | 2.7.8.5 | CGSSA03_RS16510 | -
Lysophospholipase L1 (2-acylglycerophosphotidate, n-C18:1) | 1-octadec-11-enoyl-sn-glycerol 3-phosphate + Water -> Glycerol 3-phosphate + proton + octadecenoate (n-C18:1) | cytosol | 3.1.1.5 | CGSSA03_RS16600 or CGSSA03_RS18815 | -
anteisopentadecanoyl-glycerol-3-phosphate O-acyltransferase | fa4coa,Anteiso-C15:0 CoA Anteisopentadecanoyl-CoA + Glycerol 3-phosphate + proton -> 1-anteisopentadecanoyl-sn-glycerol 3-phosphate (12-methyl-tetradecanoyl, anteiso-C15) + Coenzyme A | cytosol | 2.3.1.15 | CGSSA03_RS16230 and CGSSA03_RS16880 | -
anteisopentadecanoyl-1-acylglycerol-3-phosphate O-acyltransferase | 1-anteisopentadecanoyl-sn-glycerol 3-phosphate (12-methyl-tetradecanoyl, anteiso-C15) + fa4coa,Anteiso-C15:0 CoA Anteisopentadecanoyl-CoA -> Coenzyme A + proton + 1,2-dianteisopentadecanoyl-sn-glycerol 3-phosphate (12-methyl-tetradecanoyl, anteiso-C15) | cytosol | 2.3.1.51 | CGSSA03_RS19000 | -
anteisopentadecanoyl-phosphatidate cytidylyltransferase | CTP + proton + 1,2-dianteisopentadecanoyl-sn-glycerol 3-phosphate (12-methyl-tetradecanoyl, anteiso-C15) -> CDP-1,2-dianteisopentadecanoylglycerol (12-methyl-tetradecanoyl, anteiso-C15) + Diphosphate | cytosol | 2.7.7.41 | CGSSA03_RS16400 | -
anteisopentadecanoyl-CDPdiacylglycerolsn-glycerol-3-phosphate 3-phosphatidyltransferase | CDP-1,2-dianteisopentadecanoylglycerol (12-methyl-tetradecanoyl, anteiso-C15) + Glycerol 3-phosphate -> CMP + proton + Phosphatidylglycerophosphate (12-methyl-tetradecanoyl, anteiso-C15) | cytosol | 2.7.8.5 | CGSSA03_RS16510 | -
anteisoheptadecanoyl-glycerol-3-phosphate O-acyltransferase | fa12coa,Anteiso-C17:0 CoA Anteisoheptadecanoyl-CoA + Glycerol 3-phosphate -> 1-anteisoheptadecanoyl-sn-glycerol 3-phosphate (14-methyl-hexadecanoyl, anteiso-C17) + Coenzyme A | cytosol | 2.3.1.15 | CGSSA03_RS16230 and CGSSA03_RS16880 | -
anteisoheptadecanoyl-1-acylglycerol-3-phosphate O-acyltransferase | 1-anteisoheptadecanoyl-sn-glycerol 3-phosphate (14-methyl-hexadecanoyl, anteiso-C17) + fa12coa,Anteiso-C17:0 CoA Anteisoheptadecanoyl-CoA -> Coenzyme A + 1,2-dianteisoheptadecanoyl-sn-glycerol 3-phosphate (14-methyl-hexadecanoyl, anteiso-C17) | cytosol | 2.3.1.51 | CGSSA03_RS19000 | -
anteisoheptadecanoyl-phosphatidate cytidylyltransferase | CTP + proton + 1,2-dianteisoheptadecanoyl-sn-glycerol 3-phosphate (14-methyl-hexadecanoyl, anteiso-C17) -> CDP-1,2-dianteisoheptadecanoylglycerol (14-methyl-hexadecanoyl, anteiso-C17) + Diphosphate | cytosol | 2.7.7.41 | CGSSA03_RS16400 | -
anteisoheptadecanoyl-CDPdiacylglycerolsn-glycerol-3-phosphate 3-phosphatidyltransferase | CDP-1,2-dianteisoheptadecanoylglycerol (14-methyl-hexadecanoyl, anteiso-C17) + Glycerol 3-phosphate -> CMP + proton + Phosphatidylglycerophosphate (14-methyl-hexadecanoyl, anteiso-C17) | cytosol | 2.7.8.5 | CGSSA03_RS16510 | -
anteisoheptadecanoyl-Phosphatidylglycerophosphate phosphohydrolase | Water + Phosphatidylglycerophosphate (14-methyl-hexadecanoyl, anteiso-C17) -> Phosphatidylglycerol (14-methyl-hexadecanoyl, anteiso-C17) + hydrogenphosphate | cytosol | 3.1.3.27 | - | -
anteisoheptadecanoyl-CDPdiacylglycerol-serine O-phosphatidyltransferase | CDP-1,2-dianteisoheptadecanoylglycerol (14-methyl-hexadecanoyl, anteiso-C17) + L-serine -> CMP + proton + Phosphatidylserine (14-methyl-hexadecanoyl, anteiso-C17) | cytosol | 2.7.8.8 | - | -
anteisoheptadecanoyl-phosphatidylserine decarboxylase | proton + Phosphatidylserine (14-methyl-hexadecanoyl, anteiso-C17) -> Carbon dioxide + Phosphatidylethanolamine (14-methyl-hexadecanoyl, anteiso-C17) | cytosol | 4.1.1.65 | - | -
anteisoheptadecanoyl-phosphatidic acid phosphatase | Water + 1,2-dianteisoheptadecanoyl-sn-glycerol 3-phosphate (14-methyl-hexadecanoyl, anteiso-C17) -> 1,2-Dianteisoheptadecanoyl-sn-glycerol + hydrogenphosphate | cytosol | 3.1.3.4 | - | -
anteisoheptadecanoyl-UDP-glucosyltransferase (monoglucosyl) | 1,2-Dianteisoheptadecanoyl-sn-glycerol + UDPglucose <-> proton + Monoglucosyl-1,2 dianteisoheptadecanoylglycerol + UDP | cytosol | - | CGSSA03_RS19950 | -
anteisoheptadecanoyl-UDP-glucosyltransferase (diglucosyl) | Monoglucosyl-1,2 dianteisoheptadecanoylglycerol + UDPglucose <-> Diglucosyl-1,2 dianteisoheptadecanoylglycerol + proton + UDP | cytosol | - | CGSSA03_RS19950 | -
anteisoheptadecanoyl-Diacylglycerol kinase | 1,2-Dianteisoheptadecanoyl-sn-glycerol + ATP -> ADP + proton + 1,2-dianteisoheptadecanoyl-sn-glycerol 3-phosphate (14-methyl-hexadecanoyl, anteiso-C17) | cytosol | 2.7.1.107 | CGSSA03_RS22350 | -
isotetradecanoyl-glycerol-3-phosphate O-acyltransferase | Glycerol 3-phosphate + proton + fa1coa,Iso-C14:0 CoA Isotetradecanoyl-CoA -> 1-isotetradecanoyl-sn-glycerol 3-phosphate (12-methyl-tridecanoyl, iso-C14) + Coenzyme A | cytosol | 2.3.1.15 | CGSSA03_RS16230 and CGSSA03_RS16880 | -
isotetradecanoyl-1-acylglycerol-3-phosphate O-acyltransferase | 1-isotetradecanoyl-sn-glycerol 3-phosphate (12-methyl-tridecanoyl, iso-C14) + fa1coa,Iso-C14:0 CoA Isotetradecanoyl-CoA -> Coenzyme A + proton + 1,2-diisotetradecanoyl-sn-glycerol 3-phosphate (12-methyl-tridecanoyl, iso-C14) | cytosol | 2.3.1.51 | CGSSA03_RS19000 | -
isotetradecanoyl-phosphatidate cytidylyltransferase | CTP + proton + 1,2-diisotetradecanoyl-sn-glycerol 3-phosphate (12-methyl-tridecanoyl, iso-C14) -> CDP-1,2-diisotetradecanoylglycerol (12-methyl-tridecanoyl, iso-C14) + Diphosphate | cytosol | 2.7.7.41 | CGSSA03_RS16400 | -
isotetradecanoyl-CDPdiacylglycerolsn-glycerol-3-phosphate 3-phosphatidyltransferase | CDP-1,2-diisotetradecanoylglycerol (12-methyl-tridecanoyl, iso-C14) + Glycerol 3-phosphate -> CMP + proton + Phosphatidylglycerophosphate (12-methyltridecanoyl, iso-C14) | cytosol | 2.7.8.5 | CGSSA03_RS16510 | -
isopentadecanoyl-glycerol-3-phosphate O-acyltransferase | Glycerol 3-phosphate + proton + fa3coa,Iso-C15:0 CoA Isopentadecanoyl-CoA -> 1-isopentadecanoyl-sn-glycerol 3-phosphate (13-methyl-tetradecanoyl, iso-C15) + Coenzyme A | cytosol | 2.3.1.15 | CGSSA03_RS16230 and CGSSA03_RS16880 | -
isopentadecanoyl-1-acylglycerol-3-phosphate O-acyltransferase | 1-isopentadecanoyl-sn-glycerol 3-phosphate (13-methyl-tetradecanoyl, iso-C15) + fa3coa,Iso-C15:0 CoA Isopentadecanoyl-CoA -> Coenzyme A + proton + 1,2-diisopentadecanoyl-sn-glycerol 3-phosphate (13-methyl-tetradecanoyl, iso-C15) | cytosol | 2.3.1.51 | CGSSA03_RS19000 | -
isopentadecanoyl-phosphatidate cytidylyltransferase | CTP + proton + 1,2-diisopentadecanoyl-sn-glycerol 3-phosphate (13-methyl-tetradecanoyl, iso-C15) -> CDP-1,2-diisopentadecanoylglycerol (13-methyl-tetradecanoyl, iso-C15) + Diphosphate | cytosol | 2.7.7.41 | CGSSA03_RS16400 | -
isopentadecanoyl-CDPdiacylglycerolsn-glycerol-3-phosphate 3-phosphatidyltransferase | CDP-1,2-diisopentadecanoylglycerol (13-methyl-tetradecanoyl, iso-C15) + Glycerol 3-phosphate -> CMP + proton + Phosphatidylglycerophosphate (13-methyltetradecanoyl, iso-C15) | cytosol | 2.7.8.5 | CGSSA03_RS16510 | -
isohexadecanoyl-glycerol-3-phosphate O-acyltransferase | Glycerol 3-phosphate + proton + fa6coa,Iso-C16:0 CoA Isohexadecanoyl-CoA -> 1-isohexadecanoyl-sn-glycerol 3-phosphate (14-methyl-pentadecanoyl, iso-C16) + Coenzyme A | cytosol | 2.3.1.15 | CGSSA03_RS16880 and CGSSA03_RS16230 | -
isohexadecanoyl-1-acylglycerol-3-phosphate O-acyltransferase | 1-isohexadecanoyl-sn-glycerol 3-phosphate (14-methyl-pentadecanoyl, iso-C16) + fa6coa,Iso-C16:0 CoA Isohexadecanoyl-CoA -> Coenzyme A + proton + 1,2-diisohexadecanoyl-sn-glycerol 3-phosphate (14-methyl-pentadecanoyl, iso-C16) | cytosol | 2.3.1.51 | CGSSA03_RS19000 | -
isohexadecanoyl-phosphatidate cytidylyltransferase | CTP + proton + 1,2-diisohexadecanoyl-sn-glycerol 3-phosphate (14-methyl-pentadecanoyl, iso-C16) -> CDP-1,2-diisohexadecanoylglycerol (14-methyl-pentadecanoyl, iso-C16) + Diphosphate | cytosol | 2.7.7.41 | CGSSA03_RS16400 | -
isohexadecanoyl-CDPdiacylglycerolsn-glycerol-3-phosphate 3-phosphatidyltransferase | CDP-1,2-diisohexadecanoylglycerol (14-methyl-pentadecanoyl, iso-C16) + Glycerol 3-phosphate -> CMP + proton + Phosphatidylglycerophosphate (14-methylpentadecanoyl, iso-C16) | cytosol | 2.7.8.5 | CGSSA03_RS16510 | -
isoheptadecanoyl-glycerol-3-phosphate O-acyltransferase | Glycerol 3-phosphate + fa11coa, Iso-C17:0 CoA Isoheptadecanoyl-CoA -> 1-isoheptadecanoyl-sn-glycerol 3-phosphate (15-methyl-hexadecanoyl, iso-C17) + Coenzyme A | cytosol | 2.3.1.15 | CGSSA03_RS16230 and CGSSA03_RS16880 | -
isoheptadecanoyl-1-acylglycerol-3-phosphate O-acyltransferase | 1-isoheptadecanoyl-sn-glycerol 3-phosphate (15-methyl-hexadecanoyl, iso-C17) + fa11coa, Iso-C17:0 CoA Isoheptadecanoyl-CoA -> Coenzyme A + 1,2-diisoheptadecanoyl-sn-glycerol 3-phosphate (15-methyl-hexadecanoyl, iso-C17) | cytosol | 2.3.1.51 | CGSSA03_RS19000 | -
isoheptadecanoyl-phosphatidate cytidylyltransferase | CTP + proton + 1,2-diisoheptadecanoyl-sn-glycerol 3-phosphate (15-methyl-hexadecanoyl, iso-C17) -> CDP-1,2-diisoheptadecanoylglycerol (15-methyl-hexadecanoyl, iso-C17) + Diphosphate | cytosol | 2.7.7.41 | CGSSA03_RS16400 | -
isoheptadecanoyl-CDPdiacylglycerolsn-glycerol-3-phosphate 3-phosphatidyltransferase | CDP-1,2-diisoheptadecanoylglycerol (15-methyl-hexadecanoyl, iso-C17) + Glycerol 3-phosphate -> CMP + proton + Phosphatidylglycerophosphate (15-methyl-hexadecanoyl, iso-C17) | cytosol | 2.7.8.5 | CGSSA03_RS16510 | -
isoheptadecanoyl-Phosphatidylglycerophosphate phosphohydrolase | Water + Phosphatidylglycerophosphate (15-methyl-hexadecanoyl, iso-C17) -> Phosphatidylglycerol (15-methyl-hexadecanoyl, iso-C17) + hydrogenphosphate | cytosol | 3.1.3.27 | - | -
isoheptadecanoyl-CDPdiacylglycerol-serine O-phosphatidyltransferase | CDP-1,2-diisoheptadecanoylglycerol (15-methyl-hexadecanoyl, iso-C17) + L-serine -> CMP + proton + Phosphatidylserine (15-methyl-hexadecanoyl, iso-C17) | cytosol | 2.7.8.8 | - | -
isoheptadecanoyl-phosphatidylserine decarboxylase | proton + Phosphatidylserine (15-methyl-hexadecanoyl, iso-C17) -> Carbon dioxide + Phosphatidylethanolamine (15-methyl-hexadecanoyl, iso-C17) | cytosol | 4.1.1.65 | - | -
isoheptadecanoyl-phosphatidic acid phosphatase | Water + 1,2-diisoheptadecanoyl-sn-glycerol 3-phosphate (15-methyl-hexadecanoyl, iso-C17) -> 1,2-Diisoheptadecanoyl-sn-glycerol + hydrogenphosphate | cytosol | 3.1.3.4 | - | -
isoheptadecanoyl-Diacylglycerol kinase | 1,2-Diisoheptadecanoyl-sn-glycerol + ATP -> ADP + proton + 1,2-diisoheptadecanoyl-sn-glycerol 3-phosphate (15-methyl-hexadecanoyl, iso-C17) | cytosol | 2.7.1.107 | CGSSA03_RS22350 | -
glycerol-3-phosphate cytidylyltransferase | CTP + Glycerol 3-phosphate + proton -> CDPglycerol + Diphosphate | cytosol | 2.7.7.39 | CGSSA03_RS28765 | -
Glycerol-3-Phosphate Dehydrogenase (NAD) | Glycerol 3-phosphate + Nicotinamide adenine dinucleotide <-> Dihydroxyacetone phosphate + proton + Nicotinamide adenine dinucleotide - reduced | cytosol | 1.1.1.94 | CGSSA03_RS25645 | -
Alkaline Phosphatase | Dihydroxyacetone phosphate + Water -> glycerone + hydrogenphosphate | cytosol | 3.1.3.1 | CGSSA03_RS17200 | -
glycerol-3-phosphate dehydrogenase (NADP) | Glycerol 3-phosphate + Nicotinamide adenine dinucleotide phosphate -> Dihydroxyacetone phosphate + proton + Nicotinamide adenine dinucleotide phosphate - reduced | cytosol | 1.1.1.94 | CGSSA03_RS25645 | -
glycerol-3-phosphate dehydrogenase (ubiquinone-8) | Glycerol 3-phosphate + Ubiquinone-8 -> Dihydroxyacetone phosphate + Ubiquinol-8 | cytosol | 1.1.99.5 | CGSSA03_RS16595 | -
glycerol-3-phosphate dehydrogenase (menaquinone-8) | Glycerol 3-phosphate + Menaquinone 8 -> Dihydroxyacetone phosphate + Menaquinol 8 | cytosol | 1.1.99.5 | CGSSA03_RS16595 | -
glycerol-3-phosphate dehydrogenase (demethylmenaquinone-8) | 2-Demethylmenaquinone 8 + Glycerol 3-phosphate -> 2-Demethylmenaquinol 8 + Dihydroxyacetone phosphate | cytosol | 1.1.99.5 | CGSSA03_RS16595 | -
glycerol 3 phosphate dehydrogenase FAD irreversible | Flavin adenine dinucleotide oxidized + Glycerol 3-phosphate -> Dihydroxyacetone phosphate + Flavin adenine dinucleotide reduced | cytosol | - | CGSSA03_RS16595 | -
Phosphatidylserine syntase (n-C18:0) | CDP-1,2-dioctadecanoylglycerol + L-serine -> CMP + proton + phosphatidylserine (dioctadecanoyl, n-C18:0) | cytosol | 2.7.8.8 | - | -
Phosphatidylserine decarboxylase (n-C18:0) | proton + phosphatidylserine (dioctadecanoyl, n-C18:0) -> Carbon dioxide + phosphatidylethanolamine (dioctadecanoyl, n-C18:0) | cytosol | 4.1.1.65 | - | -
anteisopentadecanoyl-UDP-glucosyltransferase (monoglucosyl) | 1,2-Dianteisopentadecanoyl-sn-glycerol + UDPglucose <-> proton + Monoglucosyl-1,2 dianteisopentadecanoylglycerol + UDP | cytosol | - | CGSSA03_RS19950 | -
anteisopentadecanoyl-UDP-glucosyltransferase (diglucosyl) | Monoglucosyl-1,2 dianteisopentadecanoylglycerol + UDPglucose <-> Diglucosyl-1,2 dianteisopentadecanoylglycerol + proton + UDP | cytosol | - | CGSSA03_RS19950 | -
6-carboxyhexanoate-CoA ligase | ATP + Coenzyme A + Pimelate -> AMP + Pimeloyl-CoA + Diphosphate | cytosol | 6.2.1.14 | - | -
diacylglycerol kinase (n-C12:0) | 1,2-Diacyl-sn-glycerol (didodecanoyl, n-C12:0) + ATP -> ADP + proton + 1,2-didodecanoyl-sn-glycerol 3-phosphate | cytosol | 2.7.1.107 | CGSSA03_RS22350 | -
diacylglycerol kinase (n-C14:0) | 1,2-Diacyl-sn-glycerol (ditetradecanoyl, n-C14:0) + ATP -> ADP + proton + 1,2-ditetradecanoyl-sn-glycerol 3-phosphate | cytosol | 2.7.1.107 | CGSSA03_RS22350 | -
diacylglycerol kinase (n-C14:1) | 1,2-Diacyl-sn-glycerol (ditetradec-7-enoyl, n-C14:1) + ATP -> ADP + proton + 1,2-ditetradec-7-enoyl-sn-glycerol 3-phosphate | cytosol | 2.7.1.107 | CGSSA03_RS22350 | -
diacylglycerol kinase (n-C16:0) | 1,2-Diacyl-sn-glycerol (dihexadecanoyl, n-C16:0) + ATP -> ADP + proton + 1,2-dihexadecanoyl-sn-glycerol 3-phosphate | cytosol | 2.7.1.107 | CGSSA03_RS22350 | -
diacylglycerol kinase (n-C16:1) | 1,2-Diacyl-sn-glycerol (dihexadec-9-enoyl, n-C16:1) + ATP -> ADP + proton + 1,2-dihexadec-9-enoyl-sn-glycerol 3-phosphate | cytosol | 2.7.1.107 | CGSSA03_RS22350 | -
diacylglycerol kinase (n-C18:1) | 1,2-Diacyl-sn-glycerol (dioctadec-11-enoyl, n-C18:1) + ATP -> ADP + proton + 1,2-dioctadec-11-enoyl-sn-glycerol 3-phosphate | cytosol | 2.7.1.107 | CGSSA03_RS22350 | -
Glycerophosphodiester Phosphodiesterase (Glycerophosphocholine) | sn-Glycero-3-phosphocholine + Water -> Choline + Glycerol 3-phosphate + proton | cytosol | 3.1.4.2, 3.1.4.46 | (CGSSA03_RS19425 or CGSSA03_RS24170) or (CGSSA03_RS20220 or CGSSA03_RS19030 or CGSSA03_RS20825) | -
anteisopentadecanoyl-Diacylglycerol kinase | 1,2-Dianteisopentadecanoyl-sn-glycerol + ATP -> ADP + proton + 1,2-dianteisopentadecanoyl-sn-glycerol 3-phosphate (12-methyl-tetradecanoyl, anteiso-C15) | cytosol | 2.7.1.107 | CGSSA03_RS22350 | -
isohexadecanoyl-Diacylglycerol kinase | 1,2-Diisohexadecanoyl-sn-glycerol + ATP -> ADP + proton + 1,2-diisohexadecanoyl-sn-glycerol 3-phosphate (14-methyl-pentadecanoyl, iso-C16) | cytosol | 2.7.1.107 | CGSSA03_RS22350 | -
isopentadecanoyl-Diacylglycerol kinase | 1,2-Diisopentadecanoyl-sn-glycerol + ATP -> ADP + proton + 1,2-diisopentadecanoyl-sn-glycerol 3-phosphate (13-methyl-tetradecanoyl, iso-C15) | cytosol | 2.7.1.107 | CGSSA03_RS22350 | -
isotetradecanoyl-Diacylglycerol kinase | 1,2-Diisotetradecanoyl-sn-glycerol + ATP -> ADP + proton + 1,2-diisotetradecanoyl-sn-glycerol 3-phosphate (12-methyl-tridecanoyl, iso-C14) | cytosol | 2.7.1.107 | CGSSA03_RS22350 | -
Lysophospholipase L1 (2-acylglycerophosphoethanolamine, n-C12:0) | 1-Acyl-sn-glycero-3-phosphoethanolamine (n-C12:0) + Water -> laurate + sn-Glycero-3-phosphoethanolamine + proton | cytosol | 3.1.1.5 | CGSSA03_RS18815 or CGSSA03_RS16600 | -
Glycerophosphodiester phosphodiesterase (Glycerophosphoethanolamine) | sn-Glycero-3-phosphoethanolamine + Water -> Ethanolamine + Glycerol 3-phosphate + proton | cytosol | 3.1.4.46 | (CGSSA03_RS24170 or CGSSA03_RS19425) or (CGSSA03_RS20220 or CGSSA03_RS20825 or CGSSA03_RS19030) | -
Lysophospholipase L1 (2-acylglycerophosphoethanolamine, n-C14:0) | 1-Acyl-sn-glycero-3-phosphoethanolamine (n-C14:0) + Water -> sn-Glycero-3-phosphoethanolamine + proton + tetradecanoate (n-C14:0) | cytosol | 3.1.1.5 | CGSSA03_RS16600 or CGSSA03_RS18815 | -
Lysophospholipase L1 (2-acylglycerophosphoethanolamine, n-C14:1) | 1-Acyl-sn-glycero-3-phosphoethanolamine (n-C14:1) + Water -> sn-Glycero-3-phosphoethanolamine + proton + tetradecenoate (n-C14:1) | cytosol | 3.1.1.5 | CGSSA03_RS18815 or CGSSA03_RS16600 | -
Lysophospholipase L1 (2-acylglycerophosphoethanolamine, n-C16:0) | 1-Acyl-sn-glycero-3-phosphoethanolamine (n-C16:0) + Water -> sn-Glycero-3-phosphoethanolamine + proton + Hexadecanoate (n-C16:0) | cytosol | 3.1.1.5 | CGSSA03_RS16600 or CGSSA03_RS18815 | -
Lysophospholipase L1 (2-acylglycerophosphoethanolamine, n-C16:1) | 1-Acyl-sn-glycero-3-phosphoethanolamine (n-C16:1) + Water -> sn-Glycero-3-phosphoethanolamine + proton + Hexadecenoate (n-C16:1) | cytosol | 3.1.1.5 | CGSSA03_RS16600 or CGSSA03_RS18815 | -
Lysophospholipase L1 (2-acylglycerophosphoethanolamine, n-C18:0) | 1-Acyl-sn-glycero-3-phosphoethanolamine (n-C18:0) + Water -> sn-Glycero-3-phosphoethanolamine + proton + octadecanoate (n-C18:0) | cytosol | 3.1.1.5 | CGSSA03_RS18815 or CGSSA03_RS16600 | -
Lysophospholipase L1 (2-acylglycerophosphoethanolamine, n-C18:1) | 1-Acyl-sn-glycero-3-phosphoethanolamine (n-C18:1) + Water -> sn-Glycero-3-phosphoethanolamine + proton + octadecenoate (n-C18:1) | cytosol | 3.1.1.5 | CGSSA03_RS16600 or CGSSA03_RS18815 | -
Lysophospholipase L1 (2-acylglycerophosphoglycerol, n-C12:0) | 1-Acyl-sn-glycero-3-phosphoglycerol (n-C12:0) + Water -> laurate + Glycerophosphoglycerol + proton | cytosol | 3.1.1.5 | CGSSA03_RS18815 or CGSSA03_RS16600 | -
Glycerophosphodiester phosphodiesterase (Glycerophosphoglycerol) | Glycerophosphoglycerol + Water -> Glycerol 3-phosphate + Glycerol + proton | cytosol | 3.1.4.46 | (CGSSA03_RS24170 or CGSSA03_RS19425) or (CGSSA03_RS20825 or CGSSA03_RS19030 or CGSSA03_RS20220) | -
Lysophospholipase L1 (2-acylglycerophosphoglycerol, n-C14:0) | 1-Acyl-sn-glycero-3-phosphoglycerol (n-C14:0) + Water -> Glycerophosphoglycerol + proton + tetradecanoate (n-C14:0) | cytosol | 3.1.1.5 | CGSSA03_RS18815 or CGSSA03_RS16600 | -
Lysophospholipase L1 (2-acylglycerophosphoglycerol, n-C14:1) | 1-Acyl-sn-glycero-3-phosphoglycerol (n-C14:1) + Water -> Glycerophosphoglycerol + proton + tetradecenoate (n-C14:1) | cytosol | 3.1.1.5 | CGSSA03_RS18815 or CGSSA03_RS16600 | -
Lysophospholipase L1 (2-acylglycerophosphoglycerol, n-C16:0) | 1-Acyl-sn-glycero-3-phosphoglycerol (n-C16:0) + Water -> Glycerophosphoglycerol + proton + Hexadecanoate (n-C16:0) | cytosol | 3.1.1.5 | CGSSA03_RS16600 or CGSSA03_RS18815 | -
Lysophospholipase L1 (2-acylglycerophosphoglycerol, n-C16:1) | 1-Acyl-sn-glycero-3-phosphoglycerol (n-C16:1) + Water -> Glycerophosphoglycerol + proton + Hexadecenoate (n-C16:1) | cytosol | 3.1.1.5 | CGSSA03_RS18815 or CGSSA03_RS16600 | -
Lysophospholipase L1 (2-acylglycerophosphoglycerol, n-C18:0) | 1-Acyl-sn-glycero-3-phosphoglycerol (n-C18:0) + Water -> Glycerophosphoglycerol + proton + octadecanoate (n-C18:0) | cytosol | 3.1.1.5 | CGSSA03_RS16600 or CGSSA03_RS18815 | -
Lysophospholipase L1 (2-acylglycerophosphoglycerol, n-C18:1) | 1-Acyl-sn-glycero-3-phosphoglycerol (n-C18:1) + Water -> Glycerophosphoglycerol + proton + octadecenoate (n-C18:1) | cytosol | 3.1.1.5 | CGSSA03_RS16600 or CGSSA03_RS18815 | -
Lysophospholipase L2 (2-acylglycerophosphotidate, n-C12:0) | 2-dodecanoyl-sn-glycerol 3-phosphate + Water -> laurate + Glycerol 3-phosphate + 2 proton | cytosol | 3.1.1.5 | CGSSA03_RS18815 or CGSSA03_RS16600 | -
Lysophospholipase L2 (2-acylglycerophosphotidate, n-C14:0) | 2-tetradecanoyl-sn-glycerol 3-phosphate + Water -> Glycerol 3-phosphate + 2 proton + tetradecanoate (n-C14:0) | cytosol | 3.1.1.5 | CGSSA03_RS18815 or CGSSA03_RS16600 | -
Lysophospholipase L2 (2-acylglycerophosphotidate, n-C14:1) | 2-tetradec-7-enoyl-sn-glycerol 3-phosphate + Water -> Glycerol 3-phosphate + 2 proton + tetradecenoate (n-C14:1) | cytosol | 3.1.1.5 | CGSSA03_RS18815 or CGSSA03_RS16600 | -
Lysophospholipase L2 (2-acylglycerophosphotidate, n-C16:0) | 2-hexadecanoyl-sn-glycerol 3-phosphate + Water -> Glycerol 3-phosphate + 2 proton + Hexadecanoate (n-C16:0) | cytosol | 3.1.1.5 | CGSSA03_RS18815 or CGSSA03_RS16600 | -
Lysophospholipase L2 (2-acylglycerophosphotidate, n-C16:1) | 2-hexadec-9-enoyl-sn-glycerol 3-phosphate + Water -> Glycerol 3-phosphate + 2 proton + Hexadecenoate (n-C16:1) | cytosol | 3.1.1.5 | CGSSA03_RS18815 or CGSSA03_RS16600 | -
Lysophospholipase L2 (2-acylglycerophosphotidate, n-C18:0) | 2-octadecanoyl-sn-glycerol 3-phosphate + Water -> Glycerol 3-phosphate + 2 proton + octadecanoate (n-C18:0) | cytosol | 3.1.1.5 | CGSSA03_RS18815 or CGSSA03_RS16600 | -
Lysophospholipase L2 (2-acylglycerophosphotidate, n-C18:1) | 2-octadec-11-enoyl-sn-glycerol 3-phosphate + Water -> Glycerol 3-phosphate + 2 proton + octadecenoate (n-C18:1) | cytosol | 3.1.1.5 | CGSSA03_RS16600 or CGSSA03_RS18815 | -
Lysophospholipase L2 (2-acylglycerophosphoethanolamine, n-C12:0) | 2-Acyl-sn-glycero-3-phosphoethanolamine (n-C12:0) + Water -> laurate + sn-Glycero-3-phosphoethanolamine + proton | cytosol | 3.1.1.5 | CGSSA03_RS18815 or CGSSA03_RS16600 | -
Lysophospholipase L2 (2-acylglycerophosphoethanolamine, n-C14:0) | 2-Acyl-sn-glycero-3-phosphoethanolamine (n-C14:0) + Water -> sn-Glycero-3-phosphoethanolamine + proton + tetradecanoate (n-C14:0) | cytosol | 3.1.1.5 | CGSSA03_RS18815 or CGSSA03_RS16600 | -
Lysophospholipase L2 (2-acylglycerophosphoethanolamine, n-C14:1) | 2-Acyl-sn-glycero-3-phosphoethanolamine (n-C14:1) + Water -> sn-Glycero-3-phosphoethanolamine + proton + tetradecenoate (n-C14:1) | cytosol | 3.1.1.5 | CGSSA03_RS16600 or CGSSA03_RS18815 | -
Lysophospholipase L2 (2-acylglycerophosphoethanolamine, n-C16:0) | 2-Acyl-sn-glycero-3-phosphoethanolamine (n-C16:0) + Water -> sn-Glycero-3-phosphoethanolamine + proton + Hexadecanoate (n-C16:0) | cytosol | 3.1.1.5 | CGSSA03_RS16600 or CGSSA03_RS18815 | -
Lysophospholipase L2 (2-acylglycerophosphoethanolamine, n-C16:1) | 2-Acyl-sn-glycero-3-phosphoethanolamine (n-C16:1) + Water -> sn-Glycero-3-phosphoethanolamine + proton + Hexadecenoate (n-C16:1) | cytosol | 3.1.1.5 | CGSSA03_RS18815 or CGSSA03_RS16600 | -
Lysophospholipase L2 (2-acylglycerophosphoethanolamine, n-C18:0) | 2-Acyl-sn-glycero-3-phosphoethanolamine (n-C18:0) + Water -> sn-Glycero-3-phosphoethanolamine + proton + octadecanoate (n-C18:0) | cytosol | 3.1.1.5 | CGSSA03_RS16600 or CGSSA03_RS18815 | -
Lysophospholipase L2 (2-acylglycerophosphoethanolamine, n-C18:1) | 2-Acyl-sn-glycero-3-phosphoethanolamine (n-C18:1) + Water -> sn-Glycero-3-phosphoethanolamine + proton + octadecenoate (n-C18:1) | cytosol | 3.1.1.5 | CGSSA03_RS18815 or CGSSA03_RS16600 | -
Lysophospholipase L2 (2-acylglycerophosphoglycerol, n-C12:0) | 2-Acyl-sn-glycero-3-phosphoglycerol (n-C12:0) + Water -> laurate + Glycerophosphoglycerol + proton | cytosol | 3.1.1.5 | CGSSA03_RS16600 or CGSSA03_RS18815 | -
Lysophospholipase L2 (2-acylglycerophosphoglycerol, n-C14:0) | 2-Acyl-sn-glycero-3-phosphoglycerol (n-C14:0) + Water -> Glycerophosphoglycerol + proton + tetradecanoate (n-C14:0) | cytosol | 3.1.1.5 | CGSSA03_RS18815 or CGSSA03_RS16600 | -
Lysophospholipase L2 (2-acylglycerophosphoglycerol, n-C14:1) | 2-Acyl-sn-glycero-3-phosphoglycerol (n-C14:1) + Water -> Glycerophosphoglycerol + proton + tetradecenoate (n-C14:1) | cytosol | 3.1.1.5 | CGSSA03_RS18815 or CGSSA03_RS16600 | -
Lysophospholipase L2 (2-acylglycerophosphoglycerol, n-C16:0) | 2-Acyl-sn-glycero-3-phosphoglycerol (n-C16:0) + Water -> Glycerophosphoglycerol + proton + Hexadecanoate (n-C16:0) | cytosol | 3.1.1.5 | CGSSA03_RS16600 or CGSSA03_RS18815 | -
Lysophospholipase L2 (2-acylglycerophosphoglycerol, n-C16:1) | 2-Acyl-sn-glycero-3-phosphoglycerol (n-C16:1) + Water -> Glycerophosphoglycerol + proton + Hexadecenoate (n-C16:1) | cytosol | 3.1.1.5 | CGSSA03_RS16600 or CGSSA03_RS18815 | -
Lysophospholipase L2 (2-acylglycerophosphoglycerol, n-C18:0) | 2-Acyl-sn-glycero-3-phosphoglycerol (n-C18:0) + Water -> Glycerophosphoglycerol + proton + octadecanoate (n-C18:0) | cytosol | 3.1.1.5 | CGSSA03_RS16600 or CGSSA03_RS18815 | -
Lysophospholipase L2 (2-acylglycerophosphoglycerol, n-C18:1) | 2-Acyl-sn-glycero-3-phosphoglycerol (n-C18:1) + Water -> Glycerophosphoglycerol + proton + octadecenoate (n-C18:1) | cytosol | 3.1.1.5 | CGSSA03_RS18815 or CGSSA03_RS16600 | -

Genes: CGSSA03_RS16235, CGSSA03_RS19000, CGSSA03_RS19950, CGSSA03_RS17200, CGSSA03_RS27170, CGSSA03_RS16700, CGSSA03_RS22350, CGSSA03_RS16400, CGSSA03_RS16230, CGSSA03_RS16880, CGSSA03_RS28765, CGSSA03_RS25645, CGSSA03_RS16595, CGSSA03_RS16590, CGSSA03_RS19425, CGSSA03_RS24170, CGSSA03_RS20220, CGSSA03_RS19030, CGSSA03_RS20825, CGSSA03_RS18815, CGSSA03_RS16600, CGSSA03_RS16510